# Metabolic pathways - Acidothermus cellulolyticus (part 1 of 6)
KEGG pathway ace01100
Organism: Acidothermus cellulolyticus (Prokaryotes > Bacteria > Actinomycetota > Acidothermus)
Derived from the reference map by orthology, which does not show that the pathway is active here.
Class: Pathway map

Pentose phosphate pathway (Pentose phosphate cycle) (module M00004, complete in this genome)
Step 1: beta-D-Glucose 6-phosphate <=> D-Glucono-1,5-lactone 6-phosphate. beta-D-Glucose 6-phosphate + NADP+ <=> D-Glucono-1,5-lactone 6-phosphate + NADPH + H+ (R02736, EC 1.1.1.363, 1.1.1.49). Catalysed by glucose-6-phosphate 1-dehydrogenase: Acel_1124. Alternatively: beta-D-Glucose 6-phosphate + NAD+ <=> D-Glucono-1,5-lactone 6-phosphate + NADH + H+ (R10907, EC 1.1.1.363). Catalysed by glucose-6-phosphate 1-dehydrogenase: Acel_1124.
Step 2: D-Glucono-1,5-lactone 6-phosphate <=> 6-Phospho-D-gluconate. D-Glucono-1,5-lactone 6-phosphate + H2O <=> 6-Phospho-D-gluconate (R02035, EC 3.1.1.31). Catalysed by 6-phosphogluconolactonase: Acel_1122.
Step 3: 6-Phospho-D-gluconate <=> D-Ribulose 5-phosphate. 6-Phospho-D-gluconate + NADP+ <=> D-Ribulose 5-phosphate + CO2 + NADPH + H+ (R01528, EC 1.1.1.44). Catalysed by 6-phosphogluconate dehydrogenase: Acel_1820. Alternatively: 6-Phospho-D-gluconate + NAD+ <=> D-Ribulose 5-phosphate + CO2 + NADH + H+ (R10221, EC 1.1.1.343). Catalysed by 6-phosphogluconate dehydrogenase: Acel_1820.
Step 4: D-Ribulose 5-phosphate <=> D-Xylulose 5-phosphate (R01529, EC 5.1.3.1). Catalysed by ribulose-phosphate 3-epimerase: Acel_1276.
Step 5: From the product of step 3: D-Ribulose 5-phosphate <=> D-Ribose 5-phosphate. D-Ribose 5-phosphate <=> D-Ribulose 5-phosphate (R01056, EC 5.3.1.6). Catalysed by ribose 5-phosphate isomerase B: Acel_1598.
Step 6: D-Ribose 5-phosphate + D-Xylulose 5-phosphate <=> Sedoheptulose 7-phosphate + D-Glyceraldehyde 3-phosphate. Sedoheptulose 7-phosphate + D-Glyceraldehyde 3-phosphate <=> D-Ribose 5-phosphate + D-Xylulose 5-phosphate (R01641, EC 2.2.1.1). Catalysed by transketolase: Acel_1127.
Step 7: Sedoheptulose 7-phosphate + D-Glyceraldehyde 3-phosphate <=> D-Erythrose 4-phosphate + D-Fructose 6-phosphate (R08575, EC 2.2.1.2). Catalysed by transaldolase: Acel_1126.
Step 8: D-Erythrose 4-phosphate + D-Xylulose 5-phosphate <=> D-Fructose 6-phosphate + D-Glyceraldehyde 3-phosphate. D-Fructose 6-phosphate + D-Glyceraldehyde 3-phosphate <=> D-Erythrose 4-phosphate + D-Xylulose 5-phosphate (R01067, EC 2.2.1.1). Catalysed by transketolase: Acel_1127.
Step 9: D-Fructose 6-phosphate <=> alpha-D-Glucose 6-phosphate. alpha-D-Glucose 6-phosphate <=> D-Fructose 6-phosphate (R13199, EC 5.3.1.9). Catalysed by glucose-6-phosphate isomerase: Acel_1125; glucose/mannose-6-phosphate isomerase: Acel_0467.
Step 10: alpha-D-Glucose 6-phosphate <=> beta-D-Glucose 6-phosphate (R02739, EC 5.3.1.9). Catalysed by glucose-6-phosphate isomerase: Acel_1125; glucose/mannose-6-phosphate isomerase: Acel_0467.

Valine/isoleucine biosynthesis, pyruvate => valine / 2-oxobutanoate => isoleucine (module M00019, complete in this genome)
Step 1: Pyruvate <=> (S)-2-Acetolactate. (S)-2-Acetolactate + CO2 <=> 2 Pyruvate (R00226, EC 2.2.1.6). Catalysed by acetolactate synthase I/II/III large subunit: Acel_0706; acetolactate synthase I/III small subunit: Acel_0707.
Step 2: (S)-2-Acetolactate <=> 3-Hydroxy-3-methyl-2-oxobutanoic acid (R05071, EC 1.1.1.86). Catalysed by ketol-acid reductoisomerase: Acel_0708.
Step 3: 3-Hydroxy-3-methyl-2-oxobutanoic acid => (R)-2,3-Dihydroxy-3-methylbutanoate. (R)-2,3-Dihydroxy-3-methylbutanoate + NADP+ <=> 3-Hydroxy-3-methyl-2-oxobutanoic acid + NADPH + H+ (R04440, EC 1.1.1.86). Catalysed by ketol-acid reductoisomerase: Acel_0708.
* Alternative to steps 2-3: (S)-2-Acetolactate => (R)-2,3-Dihydroxy-3-methylbutanoate. (R)-2,3-Dihydroxy-3-methylbutanoate + NADP+ <=> (S)-2-Acetolactate + NADPH + H+ (R04439, EC 1.1.1.86). Catalysed by ketol-acid reductoisomerase: Acel_0708.
Step 4: (R)-2,3-Dihydroxy-3-methylbutanoate <=> 3-Methyl-2-oxobutanoic acid. (R)-2,3-Dihydroxy-3-methylbutanoate <=> 3-Methyl-2-oxobutanoic acid + H2O (R04441, EC 4.2.1.9). Catalysed by dihydroxy-acid dehydratase: Acel_0705.
Step 5: 3-Methyl-2-oxobutanoic acid <=> L-Valine. L-Valine + 2-Oxoglutarate <=> 3-Methyl-2-oxobutanoic acid + L-Glutamate (R01214, EC 2.6.1.42). Catalysed by branched-chain amino acid aminotransferase: Acel_0711.
Step 6: New starting compound: 2-Oxobutanoate <=> (S)-2-Aceto-2-hydroxybutanoate. Pyruvate + 2-Oxobutanoate <=> (S)-2-Aceto-2-hydroxybutanoate + CO2 (R08648, EC 2.2.1.6). Catalysed by acetolactate synthase I/II/III large subunit: Acel_0706; acetolactate synthase I/III small subunit: Acel_0707.
Step 7: (S)-2-Aceto-2-hydroxybutanoate <=> (R)-3-Hydroxy-3-methyl-2-oxopentanoate (R05069, EC 1.1.1.86). Catalysed by ketol-acid reductoisomerase: Acel_0708.
Step 8: (R)-3-Hydroxy-3-methyl-2-oxopentanoate => (R)-2,3-Dihydroxy-3-methylpentanoate. (R)-2,3-Dihydroxy-3-methylpentanoate + NADP+ <=> (R)-3-Hydroxy-3-methyl-2-oxopentanoate + NADPH + H+ (R05068, EC 1.1.1.86). Catalysed by ketol-acid reductoisomerase: Acel_0708.
Step 9: (R)-2,3-Dihydroxy-3-methylpentanoate <=> (S)-3-Methyl-2-oxopentanoic acid. (R)-2,3-Dihydroxy-3-methylpentanoate <=> (S)-3-Methyl-2-oxopentanoic acid + H2O (R05070, EC 4.2.1.9). Catalysed by dihydroxy-acid dehydratase: Acel_0705.
Step 10: (S)-3-Methyl-2-oxopentanoic acid <=> L-Isoleucine. L-Isoleucine + 2-Oxoglutarate <=> (S)-3-Methyl-2-oxopentanoic acid + L-Glutamate (R02199, EC 2.6.1.42). Catalysed by branched-chain amino acid aminotransferase: Acel_0711.

De novo purine biosynthesis, PRPP + glutamine => IMP (module M00048, complete in this genome)
Step 1: 5-Phospho-alpha-D-ribose 1-diphosphate + L-Glutamine <=> 5-Phosphoribosylamine. 5-Phosphoribosylamine + Diphosphate + L-Glutamate <=> L-Glutamine + 5-Phospho-alpha-D-ribose 1-diphosphate + H2O (R01072, EC 2.4.2.14). Catalysed by amidophosphoribosyltransferase: Acel_2072.
Step 2: 5-Phosphoribosylamine <=> 5'-Phosphoribosylglycinamide. ATP + 5-Phosphoribosylamine + Glycine <=> ADP + Orthophosphate + 5'-Phosphoribosylglycinamide (R04144, EC 6.3.4.13). Catalysed by phosphoribosylamine---glycine ligase: Acel_2127.
Step 3: 5'-Phosphoribosylglycinamide <=> 5'-Phosphoribosyl-N-formylglycinamide. 10-Formyltetrahydrofolate + 5'-Phosphoribosylglycinamide <=> Tetrahydrofolate + 5'-Phosphoribosyl-N-formylglycinamide (R04325, EC 2.1.2.2). Catalysed by phosphoribosylglycinamide formyltransferase 1: Acel_0383.
Step 4: 5'-Phosphoribosyl-N-formylglycinamide <=> 2-(Formamido)-N1-(5'-phosphoribosyl)acetamidine. ATP + 5'-Phosphoribosyl-N-formylglycinamide + L-Glutamine + H2O <=> ADP + Orthophosphate + 2-(Formamido)-N1-(5'-phosphoribosyl)acetamidine + L-Glutamate (R04463, EC 6.3.5.3). Catalysed by phosphoribosylformylglycinamidine synthase subunit PurS: Acel_2076; phosphoribosylformylglycinamidine synthase subunit PurQ / glutaminase: Acel_2075; phosphoribosylformylglycinamidine synthase subunit PurL: Acel_2074.
Step 5: 2-(Formamido)-N1-(5'-phosphoribosyl)acetamidine <=> Aminoimidazole ribotide. ATP + 2-(Formamido)-N1-(5'-phosphoribosyl)acetamidine <=> ADP + Orthophosphate + Aminoimidazole ribotide (R04208, EC 6.3.3.1). Catalysed by phosphoribosylformylglycinamidine cyclo-ligase: Acel_2071.
Step 6: Aminoimidazole ribotide <=> 5-Carboxyamino-1-(5-phospho-D-ribosyl)imidazole. ATP + Aminoimidazole ribotide + HCO3- <=> ADP + Orthophosphate + 5-Carboxyamino-1-(5-phospho-D-ribosyl)imidazole (R07404, EC 6.3.4.18). Catalysed by 5-(carboxyamino)imidazole ribonucleotide synthase: Acel_0406.
Step 7: 5-Carboxyamino-1-(5-phospho-D-ribosyl)imidazole <=> 1-(5-Phospho-D-ribosyl)-5-amino-4-imidazolecarboxylate (R07405, EC 5.4.99.18). Catalysed by 5-(carboxyamino)imidazole ribonucleotide mutase: Acel_0407.
Step 8: 1-(5-Phospho-D-ribosyl)-5-amino-4-imidazolecarboxylate <=> 1-(5'-Phosphoribosyl)-5-amino-4-(N-succinocarboxamide)-imidazole. ATP + 1-(5-Phospho-D-ribosyl)-5-amino-4-imidazolecarboxylate + L-Aspartate <=> ADP + Orthophosphate + 1-(5'-Phosphoribosyl)-5-amino-4-(N-succinocarboxamide)-imidazole (R04591, EC 6.3.2.6). Catalysed by phosphoribosylaminoimidazole-succinocarboxamide synthase: Acel_2129.
Step 9: 1-(5'-Phosphoribosyl)-5-amino-4-(N-succinocarboxamide)-imidazole <=> 1-(5'-Phosphoribosyl)-5-amino-4-imidazolecarboxamide. 1-(5'-Phosphoribosyl)-5-amino-4-(N-succinocarboxamide)-imidazole <=> Fumarate + 1-(5'-Phosphoribosyl)-5-amino-4-imidazolecarboxamide (R04559, EC 4.3.2.2). Catalysed by adenylosuccinate lyase: Acel_2128.
Step 10: 1-(5'-Phosphoribosyl)-5-amino-4-imidazolecarboxamide <=> 1-(5'-Phosphoribosyl)-5-formamido-4-imidazolecarboxamide. 10-Formyltetrahydrofolate + 1-(5'-Phosphoribosyl)-5-amino-4-imidazolecarboxamide <=> Tetrahydrofolate + 1-(5'-Phosphoribosyl)-5-formamido-4-imidazolecarboxamide (R04560, EC 2.1.2.3). Catalysed by phosphoribosylaminoimidazolecarboxamide formyltransferase / IMP cyclohydrolase: Acel_0384.
Step 11: 1-(5'-Phosphoribosyl)-5-formamido-4-imidazolecarboxamide <=> IMP. IMP + H2O <=> 1-(5'-Phosphoribosyl)-5-formamido-4-imidazolecarboxamide (R01127, EC 3.5.4.10). Catalysed by phosphoribosylaminoimidazolecarboxamide formyltransferase / IMP cyclohydrolase: Acel_0384.

Glycolysis (Embden-Meyerhof pathway), glucose => pyruvate (module M00001, complete in this genome)
Step 1: alpha-D-Glucose <=> alpha-D-Glucose 6-phosphate. ATP + alpha-D-Glucose <=> ADP + alpha-D-Glucose 6-phosphate (R01786, EC 2.7.1.2). Catalysed by glucokinase: Acel_0573, Acel_0979, Acel_1377.
Step 2: alpha-D-Glucose 6-phosphate <=> D-Fructose 6-phosphate. Reaction R13199 (Acel_1125, Acel_0467), as in step 9 of module M00004.
Step 3: D-Fructose 6-phosphate <=> D-Fructose 1,6-bisphosphate. ATP + D-Fructose 6-phosphate <=> ADP + D-Fructose 1,6-bisphosphate (R00756, EC 2.7.1.11). Catalysed by ATP-dependent phosphofructokinase / diphosphate-dependent phosphofructokinase: Acel_0983.
Step 4: D-Fructose 1,6-bisphosphate <=> Glycerone phosphate + D-Glyceraldehyde 3-phosphate (R01068, EC 4.1.2.13). Catalysed by fructose-bisphosphate aldolase, class II: Acel_2125; fructose-bisphosphate aldolase, class I: Acel_0721.
Step 5: Glycerone phosphate <=> D-Glyceraldehyde 3-phosphate. D-Glyceraldehyde 3-phosphate <=> Glycerone phosphate (R01015, EC 5.3.1.1). Catalysed by triosephosphate isomerase (TIM): Acel_1115.
Step 6: D-Glyceraldehyde 3-phosphate <=> 3-Phospho-D-glyceroyl phosphate. D-Glyceraldehyde 3-phosphate + Orthophosphate + NAD+ <=> 3-Phospho-D-glyceroyl phosphate + NADH + H+ (R01061, EC 1.2.1.12). Catalysed by glyceraldehyde 3-phosphate dehydrogenase (phosphorylating): Acel_1114.
Step 7: 3-Phospho-D-glyceroyl phosphate <=> 3-Phospho-D-glycerate. ATP + 3-Phospho-D-glycerate <=> ADP + 3-Phospho-D-glyceroyl phosphate (R01512, EC 2.7.2.3). Catalysed by phosphoglycerate kinase: Acel_1115.
Step 8: 3-Phospho-D-glycerate <=> 2-Phospho-D-glycerate. 2-Phospho-D-glycerate <=> 3-Phospho-D-glycerate (R01518, EC 5.4.2.11). Catalysed by 2,3-bisphosphoglycerate-dependent phosphoglycerate mutase: Acel_0075.
Step 9: 2-Phospho-D-glycerate <=> Phosphoenolpyruvate. 2-Phospho-D-glycerate <=> Phosphoenolpyruvate + H2O (R00658, EC 4.2.1.11). Catalysed by enolase 1/2/3: Acel_1909.
Step 10: Phosphoenolpyruvate <=> Pyruvate. ATP + Pyruvate <=> ADP + Phosphoenolpyruvate (R00200, EC 2.7.1.40). Catalysed by pyruvate kinase: Acel_1080.

Lysine biosynthesis, succinyl-DAP pathway, aspartate => lysine (module M00016, complete in this genome)
Step 1: L-Aspartate <=> 4-Phospho-L-aspartate. ATP + L-Aspartate <=> ADP + 4-Phospho-L-aspartate (R00480, EC 2.7.2.4). Catalysed by aspartate kinase: Acel_2012.
Step 2: 4-Phospho-L-aspartate <=> L-Aspartate 4-semialdehyde. L-Aspartate 4-semialdehyde + Orthophosphate + NADP+ <=> 4-Phospho-L-aspartate + NADPH + H+ (R02291, EC 1.2.1.11). Catalysed by aspartate-semialdehyde dehydrogenase: Acel_2011.
Step 3: L-Aspartate 4-semialdehyde <=> (2S,4S)-4-Hydroxy-2,3,4,5-tetrahydrodipicolinate. L-Aspartate 4-semialdehyde + Pyruvate <=> (2S,4S)-4-Hydroxy-2,3,4,5-tetrahydrodipicolinate + H2O (R10147, EC 4.3.3.7). Catalysed by 4-hydroxy-tetrahydrodipicolinate synthase: Acel_1503.
Step 4: (2S,4S)-4-Hydroxy-2,3,4,5-tetrahydrodipicolinate <=> 2,3,4,5-Tetrahydrodipicolinate. 2,3,4,5-Tetrahydrodipicolinate + NAD+ + H2O <=> (2S,4S)-4-Hydroxy-2,3,4,5-tetrahydrodipicolinate + NADH + H+ (R04198, EC 1.17.1.8). Catalysed by 4-hydroxy-tetrahydrodipicolinate reductase: Acel_1506. Alternatively: 2,3,4,5-Tetrahydrodipicolinate + NADP+ + H2O <=> (2S,4S)-4-Hydroxy-2,3,4,5-tetrahydrodipicolinate + NADPH + H+ (R04199, EC 1.17.1.8). Catalysed by 4-hydroxy-tetrahydrodipicolinate reductase: Acel_1506.
Step 5: 2,3,4,5-Tetrahydrodipicolinate <=> N-Succinyl-2-L-amino-6-oxoheptanedioate. Succinyl-CoA + 2,3,4,5-Tetrahydrodipicolinate + H2O <=> CoA + N-Succinyl-2-L-amino-6-oxoheptanedioate (R04365, EC 2.3.1.117). Catalysed by 2,3,4,5-tetrahydropyridine-2,6-dicarboxylate N-succinyltransferase: Acel_1844.
Step 6: N-Succinyl-2-L-amino-6-oxoheptanedioate <=> N-Succinyl-LL-2,6-diaminoheptanedioate. N-Succinyl-LL-2,6-diaminoheptanedioate + 2-Oxoglutarate <=> N-Succinyl-2-L-amino-6-oxoheptanedioate + L-Glutamate (R04475, EC 2.6.1.17). Catalysed by acetylornithine/N-succinyldiaminopimelate aminotransferase: Acel_1260; N-succinyldiaminopimelate aminotransferase: Acel_2121.
Step 7: N-Succinyl-LL-2,6-diaminoheptanedioate <=> LL-2,6-Diaminoheptanedioate. N-Succinyl-LL-2,6-diaminoheptanedioate + H2O <=> Succinate + LL-2,6-Diaminoheptanedioate (R02734, EC 3.5.1.18). Catalysed by succinyl-diaminopimelate desuccinylase: Acel_1843.
Step 8: LL-2,6-Diaminoheptanedioate <=> meso-2,6-Diaminoheptanedioate (R02735, EC 5.1.1.7). Catalysed by diaminopimelate epimerase: Acel_1483.
Step 9: meso-2,6-Diaminoheptanedioate <=> L-Lysine. meso-2,6-Diaminoheptanedioate <=> L-Lysine + CO2 (R00451, EC 4.1.1.20). Catalysed by diaminopimelate decarboxylase: Acel_0629.

Deoxyribonucleotide biosynthesis, ADP/GDP/CDP/UDP => dATP/dGTP/dCTP/dUTP (module M00053, complete in this genome)
Step 1: ADP <=> dADP. dADP + Thioredoxin disulfide + H2O <=> Thioredoxin + ADP (R02017, EC 1.17.4.1). Catalysed by ribonucleoside-diphosphate reductase alpha chain: Acel_1476, Acel_1724; ribonucleoside-diphosphate reductase beta chain: Acel_1725.
Step 2: dADP <=> dATP. ATP + dADP <=> ADP + dATP (R01137, EC 2.7.4.6). Catalysed by nucleoside-diphosphate kinase: Acel_0747.
Step 3: New starting compound: GDP <=> dGDP. dGDP + Thioredoxin disulfide + H2O <=> GDP + Thioredoxin (R02019, EC 1.17.4.1). Catalysed by ribonucleoside-diphosphate reductase alpha chain: Acel_1476, Acel_1724; ribonucleoside-diphosphate reductase beta chain: Acel_1725.
Step 4: dGDP <=> dGTP. ATP + dGDP <=> ADP + dGTP (R01857, EC 2.7.4.6). Catalysed by nucleoside-diphosphate kinase: Acel_0747.
Step 5: New starting compound: CDP <=> dCDP. dCDP + Thioredoxin disulfide + H2O <=> Thioredoxin + CDP (R02024, EC 1.17.4.1). Catalysed by ribonucleoside-diphosphate reductase alpha chain: Acel_1476, Acel_1724; ribonucleoside-diphosphate reductase beta chain: Acel_1725.
Step 6: dCDP <=> dCTP. ATP + dCDP <=> ADP + dCTP (R02326, EC 2.7.4.6). Catalysed by nucleoside-diphosphate kinase: Acel_0747.
Step 7: New starting compound: UDP <=> dUDP. dUDP + Thioredoxin disulfide + H2O <=> Thioredoxin + UDP (R02018, EC 1.17.4.1). Catalysed by ribonucleoside-diphosphate reductase alpha chain: Acel_1476, Acel_1724; ribonucleoside-diphosphate reductase beta chain: Acel_1725.
Step 8: dUDP <=> dUTP. ATP + dUDP <=> ADP + dUTP (R02331, EC 2.7.4.6). Catalysed by nucleoside-diphosphate kinase: Acel_0747.

Siroheme biosynthesis, glutamyl-tRNA => siroheme (module M00846, complete in this genome)
Step 1: L-Glutamyl-tRNA(Glu) <=> (S)-4-Amino-5-oxopentanoate. L-Glutamyl-tRNA(Glu) + NADPH + H+ <=> (S)-4-Amino-5-oxopentanoate + tRNA(Glu) + NADP+ (R04109, EC 1.2.1.70). Catalysed by glutamyl-tRNA reductase: Acel_0238.
Step 2: (S)-4-Amino-5-oxopentanoate <=> 5-Aminolevulinate. 5-Aminolevulinate <=> (S)-4-Amino-5-oxopentanoate (R02272, EC 5.4.3.8). Catalysed by glutamate-1-semialdehyde 2,1-aminomutase: Acel_0231.
Step 3: 5-Aminolevulinate <=> Porphobilinogen. 2 5-Aminolevulinate <=> Porphobilinogen + 2 H2O (R00036, EC 4.2.1.24). Catalysed by porphobilinogen synthase: Acel_0235.
Step 4: Porphobilinogen <=> Hydroxymethylbilane. 4 Porphobilinogen + H2O <=> Hydroxymethylbilane + 4 Ammonia (R00084, EC 2.5.1.61). Catalysed by hydroxymethylbilane synthase: Acel_0237.
Step 5: Hydroxymethylbilane <=> Uroporphyrinogen III. Hydroxymethylbilane <=> Uroporphyrinogen III + H2O (R03165, EC 4.2.1.75). Catalysed by uroporphyrinogen-III synthase: Acel_1742; uroporphyrinogen III methyltransferase / synthase: Acel_0236.
Step 6: Uroporphyrinogen III <=> Precorrin 2. 2 S-Adenosyl-L-methionine + Uroporphyrinogen III <=> 2 S-Adenosyl-L-homocysteine + Precorrin 2 (R03194, EC 2.1.1.107). Catalysed by uroporphyrin-III C-methyltransferase / precorrin-2 dehydrogenase / sirohydrochlorin ferrochelatase: Acel_1616; uroporphyrinogen III methyltransferase / synthase: Acel_0236.
Step 7: Precorrin 2 <=> Sirohydrochlorin. Precorrin 2 + NAD+ <=> Sirohydrochlorin + NADH + H+ (R03947, EC 1.3.1.76). Catalysed by uroporphyrin-III C-methyltransferase / precorrin-2 dehydrogenase / sirohydrochlorin ferrochelatase: Acel_1616.
Step 8: Sirohydrochlorin <=> Siroheme. Siroheme + 2 H+ <=> Fe2+ + Sirohydrochlorin (R02864, EC 4.99.1.4). Catalysed by uroporphyrin-III C-methyltransferase / precorrin-2 dehydrogenase / sirohydrochlorin ferrochelatase: Acel_1616.

Citrate cycle, first carbon oxidation, oxaloacetate => 2-oxoglutarate (module M00010, complete in this genome)
Step 1: Oxaloacetate + Acetyl-CoA <=> Citrate. Citrate + CoA <=> Acetyl-CoA + H2O + Oxaloacetate (R00351, EC 2.3.3.1). Catalysed by citrate synthase: Acel_0115, Acel_1658.
Step 2: Citrate <=> Isocitrate. Citrate <=> cis-Aconitate + H2O (R01325, EC 4.2.1.3). Catalysed by aconitate hydratase A / 2-methylisocitrate dehydratase: Acel_1394. Then: Isocitrate <=> cis-Aconitate + H2O (R01900, EC 4.2.1.3). Catalysed by aconitate hydratase A / 2-methylisocitrate dehydratase: Acel_1394. Alternatively: Citrate <=> Isocitrate (R01324, EC 4.2.1.3). Catalysed by aconitate hydratase A / 2-methylisocitrate dehydratase: Acel_1394.
Step 3: Isocitrate <=> 2-Oxoglutarate. Isocitrate + NADP+ <=> Oxalosuccinate + NADPH + H+ (R01899, EC 1.1.1.42). Catalysed by isocitrate dehydrogenase: Acel_0388. Then: Oxalosuccinate <=> 2-Oxoglutarate + CO2 (R00268, EC 1.1.1.42). Catalysed by isocitrate dehydrogenase: Acel_0388. Alternatively: Isocitrate + NADP+ <=> 2-Oxoglutarate + CO2 + NADPH + H+ (R00267, EC 1.1.1.42). Catalysed by isocitrate dehydrogenase: Acel_0388.

UDP-MurNAc biosynthesis, Fru-6P => UDP-MurNAc (module M00995, complete in this genome)
Step 1: D-Fructose 6-phosphate <=> D-Glucosamine 6-phosphate. L-Glutamine + D-Fructose 6-phosphate <=> L-Glutamate + D-Glucosamine 6-phosphate (R00768, EC 2.6.1.16). Catalysed by glutamine---fructose-6-phosphate transaminase (isomerizing): Acel_0344, Acel_0556.
Step 2: D-Glucosamine 6-phosphate <=> alpha-D-Glucosamine 1-phosphate. alpha-D-Glucosamine 1-phosphate <=> D-Glucosamine 6-phosphate (R02060, EC 5.4.2.10). Catalysed by phosphoglucosamine mutase: Acel_0343.
Step 3: alpha-D-Glucosamine 1-phosphate <=> N-Acetyl-alpha-D-glucosamine 1-phosphate. Acetyl-CoA + alpha-D-Glucosamine 1-phosphate <=> CoA + N-Acetyl-alpha-D-glucosamine 1-phosphate (R05332, EC 2.3.1.157). Catalysed by bifunctional UDP-N-acetylglucosamine pyrophosphorylase / glucosamine-1-phosphate N-acetyltransferase: Acel_1947.
Step 4: N-Acetyl-alpha-D-glucosamine 1-phosphate <=> UDP-N-acetyl-alpha-D-glucosamine. UTP + N-Acetyl-alpha-D-glucosamine 1-phosphate <=> Diphosphate + UDP-N-acetyl-alpha-D-glucosamine (R00416, EC 2.7.7.23). Catalysed by bifunctional UDP-N-acetylglucosamine pyrophosphorylase / glucosamine-1-phosphate N-acetyltransferase: Acel_1947.
Step 5: UDP-N-acetyl-alpha-D-glucosamine <=> UDP-N-acetyl-3-(1-carboxyvinyl)-D-glucosamine. Phosphoenolpyruvate + UDP-N-acetyl-alpha-D-glucosamine <=> UDP-N-acetyl-3-(1-carboxyvinyl)-D-glucosamine + Orthophosphate (R00660, EC 2.5.1.7). Catalysed by UDP-N-acetylglucosamine 1-carboxyvinyltransferase: Acel_0368, Acel_0657.
Step 6: UDP-N-acetyl-3-(1-carboxyvinyl)-D-glucosamine <=> UDP-N-acetylmuramate. UDP-N-acetylmuramate + NAD+ <=> UDP-N-acetyl-3-(1-carboxyvinyl)-D-glucosamine + NADH + H+ (R03191, EC 1.3.1.98). Catalysed by UDP-N-acetylmuramate dehydrogenase: Acel_0291. Alternatively: UDP-N-acetylmuramate + NADP+ <=> UDP-N-acetyl-3-(1-carboxyvinyl)-D-glucosamine + NADPH + H+ (R03192, EC 1.3.1.98). Catalysed by UDP-N-acetylmuramate dehydrogenase: Acel_0291.

Threonine biosynthesis, aspartate => homoserine => threonine (module M00018, complete in this genome)
Step 1: L-Aspartate <=> 4-Phospho-L-aspartate. Reaction R00480 (Acel_2012), as in step 1 of module M00016.
Step 2: 4-Phospho-L-aspartate <=> L-Aspartate 4-semialdehyde. Reaction R02291 (Acel_2011), as in step 2 of module M00016.
Step 3: L-Aspartate 4-semialdehyde <=> L-Homoserine. L-Homoserine + NAD+ <=> L-Aspartate 4-semialdehyde + NADH + H+ (R01773, EC 1.1.1.3). Catalysed by homoserine dehydrogenase: Acel_0630. Alternatively: L-Homoserine + NADP+ <=> L-Aspartate 4-semialdehyde + NADPH + H+ (R01775, EC 1.1.1.3). Catalysed by homoserine dehydrogenase: Acel_0630.
Step 4: L-Homoserine <=> O-Phospho-L-homoserine. ATP + L-Homoserine <=> ADP + O-Phospho-L-homoserine (R01771, EC 2.7.1.39). Catalysed by homoserine kinase: Acel_0632.
Step 5: O-Phospho-L-homoserine <=> L-Threonine. O-Phospho-L-homoserine + H2O <=> L-Threonine + Orthophosphate (R01466, EC 4.2.3.1). Catalysed by threonine synthase: Acel_0100, Acel_0631.

Pyrimidine deoxyribonucleotide biosynthesis, UDP => dTTP (module M00938, complete in this genome)
Step 1: UDP <=> dUDP. Reaction R02018 (Acel_1476, Acel_1724, Acel_1725), as in step 7 of module M00053.
Step 2: dUDP <=> dUTP. Reaction R02331 (Acel_0747), as in step 8 of module M00053.
Step 3: dUTP <=> dUMP. dUTP + H2O <=> dUMP + Diphosphate (R02100, EC 3.6.1.23). Catalysed by dUTP diphosphatase: Acel_1402.
Step 4: dUMP <=> dTMP. 5,10-Methylenetetrahydrofolate + dUMP + NADPH + H+ <=> Tetrahydrofolate + dTMP + NADP+ (R06613, EC 2.1.1.148). Catalysed by thymidylate synthase (FAD): Acel_1504.
Step 5: dTMP <=> dTDP. ATP + dTMP <=> ADP + dTDP (R02094, EC 2.7.4.9). Catalysed by dTMP kinase: Acel_1971.
Step 6: dTDP <=> dTTP. ATP + dTDP <=> ADP + dTTP (R02093, EC 2.7.4.6). Catalysed by nucleoside-diphosphate kinase: Acel_0747.

Menaquinone biosynthesis, futalosine pathway (module M00930, complete in this genome)
Step 1: Chorismate <=> 3-[(1-Carboxyvinyl)oxy]benzoate. Chorismate <=> 3-[(1-Carboxyvinyl)oxy]benzoate + H2O (R10666, EC 4.2.1.151). Catalysed by chorismate dehydratase: Acel_0261.
Step 2: 3-[(1-Carboxyvinyl)oxy]benzoate <=> 6-Amino-6-deoxyfutalosine. S-Adenosyl-L-methionine + 3-[(1-Carboxyvinyl)oxy]benzoate + H2O <=> 6-Amino-6-deoxyfutalosine + L-Methionine + HCO3- (R10667, EC 2.5.1.120). Catalysed by aminodeoxyfutalosine synthase: Acel_0259.
Step 3: 6-Amino-6-deoxyfutalosine <=> Futalosine. 6-Amino-6-deoxyfutalosine + H2O <=> Futalosine + Ammonia (R10695, EC 3.5.4.40). Catalysed by aminodeoxyfutalosine deaminase: Acel_0264.
Step 4: Futalosine <=> Dehypoxanthine futalosine. Futalosine + H2O <=> Dehypoxanthine futalosine + Hypoxanthine (R08587, EC 3.2.2.26). Catalysed by futalosine hydrolase: Acel_0106.
Step 5: Dehypoxanthine futalosine <=> Cyclic dehypoxanthine futalosine. Dehypoxanthine futalosine + S-Adenosyl-L-methionine <=> Cyclic dehypoxanthine futalosine + 5'-Deoxyadenosine + L-Methionine (R08588, EC 1.21.98.1). Catalysed by cyclic dehypoxanthinyl futalosine synthase: Acel_0263.
Step 6: Cyclic dehypoxanthine futalosine <=> 1,4-Dihydroxy-6-naphthoate. Cyclic dehypoxanthine futalosine <=> 1,4-Dihydroxy-6-naphthoate + Glycerone (R08589, EC 4.1.99.29). Catalysed by 5,8-dihydroxy-2-naphthoate synthase: Acel_0105.

Ornithine-ammonia cycle (module M00978, complete in this genome)
Step 1: Ammonia <=> L-Glutamine. ATP + L-Glutamate + Ammonia <=> ADP + Orthophosphate + L-Glutamine (R00253, EC 6.3.1.2). Catalysed by glutamine synthetase: Acel_0919, Acel_0923, Acel_1096, Acel_1851.
Step 2: L-Glutamine <=> Carbamoyl phosphate. 2 ATP + L-Glutamine + HCO3- + H2O <=> 2 ADP + Orthophosphate + L-Glutamate + Carbamoyl phosphate (R00575, EC 6.3.5.5). Catalysed by carbamoyl-phosphate synthase large subunit: Acel_0637, Acel_1298; carbamoyl-phosphate synthase small subunit: Acel_1299.
Step 3: Carbamoyl phosphate <=> L-Citrulline. Carbamoyl phosphate + L-Ornithine <=> Orthophosphate + L-Citrulline (R01398, EC 2.1.3.3). Catalysed by ornithine carbamoyltransferase: Acel_1259.
Step 4: L-Citrulline <=> N-(L-Arginino)succinate. ATP + L-Citrulline + L-Aspartate <=> AMP + Diphosphate + N-(L-Arginino)succinate (R01954, EC 6.3.4.5). Catalysed by argininosuccinate synthase: Acel_1257.
Step 5: N-(L-Arginino)succinate <=> L-Arginine. N-(L-Arginino)succinate <=> Fumarate + L-Arginine (R01086, EC 4.3.2.1). Catalysed by argininosuccinate lyase: Acel_1256.
Step 6: L-Arginine <=> CO2 + Ammonia. L-Arginine + 2 H2O <=> L-Ornithine + CO2 + 2 Ammonia (R13308, EC 3.5.3.27). Catalysed by arginine dihydrolase: Acel_0453.

Ornithine biosynthesis, glutamate => ornithine (module M00028, complete in this genome)
Step 1: L-Glutamate <=> N-Acetyl-L-glutamate. Acetyl-CoA + L-Glutamate <=> CoA + N-Acetyl-L-glutamate (R00259, EC 2.3.1.1). Catalysed by amino-acid N-acetyltransferase: Acel_0217; glutamate N-acetyltransferase / amino-acid N-acetyltransferase: Acel_1262; N-acetylglutamate synthase: Acel_1857.
Step 2: N-Acetyl-L-glutamate <=> N-Acetyl-L-glutamate 5-phosphate. ATP + N-Acetyl-L-glutamate <=> ADP + N-Acetyl-L-glutamate 5-phosphate (R02649, EC 2.7.2.8). Catalysed by acetylglutamate kinase: Acel_1261.
Step 3: N-Acetyl-L-glutamate 5-phosphate <=> N-Acetyl-L-glutamate 5-semialdehyde. N-Acetyl-L-glutamate 5-semialdehyde + Orthophosphate + NADP+ <=> N-Acetyl-L-glutamate 5-phosphate + NADPH + H+ (R03443, EC 1.2.1.38). Catalysed by N-acetyl-gamma-glutamyl-phosphate reductase: Acel_1263.
Step 4: N-Acetyl-L-glutamate 5-semialdehyde <=> N-Acetylornithine. N-Acetylornithine + 2-Oxoglutarate <=> N-Acetyl-L-glutamate 5-semialdehyde + L-Glutamate (R02283, EC 2.6.1.11). Catalysed by acetylornithine/N-succinyldiaminopimelate aminotransferase: Acel_1260.
Step 5: N-Acetylornithine <=> L-Ornithine. N-Acetylornithine + L-Glutamate <=> L-Ornithine + N-Acetyl-L-glutamate (R02282, EC 2.3.1.35). Catalysed by glutamate N-acetyltransferase / amino-acid N-acetyltransferase: Acel_1262.

Guanine ribonucleotide biosynthesis, IMP => GDP,GTP (module M00050, complete in this genome)
Step 1: IMP <=> Xanthosine 5'-phosphate. IMP + NAD+ + H2O <=> Xanthosine 5'-phosphate + NADH + H+ (R01130, EC 1.1.1.205). Catalysed by IMP dehydrogenase: Acel_0366, Acel_0367.
Step 2: Xanthosine 5'-phosphate <=> GMP. ATP + Xanthosine 5'-phosphate + Ammonia <=> AMP + Diphosphate + GMP (R01230, EC 6.3.5.2). Catalysed by GMP synthase (glutamine-hydrolysing): Acel_0371. Alternatively: ATP + Xanthosine 5'-phosphate + L-Glutamine + H2O <=> AMP + Diphosphate + GMP + L-Glutamate (R01231, EC 6.3.5.2). Catalysed by GMP synthase (glutamine-hydrolysing): Acel_0371.
Step 3: GMP <=> GDP. ATP + GMP <=> ADP + GDP (R00332, EC 2.7.4.8). Catalysed by guanylate kinase: Acel_1293.
Step 4: GDP <=> GTP. ATP + GDP <=> ADP + GTP (R00330, EC 2.7.4.6). Catalysed by nucleoside-diphosphate kinase: Acel_0747.

Pyrimidine ribonucleotide biosynthesis, UMP => UDP/UTP,CDP/CTP (module M00052, complete in this genome)
Step 1: UMP <=> UDP. ATP + UMP <=> ADP + UDP (R00158, EC 2.7.4.22). Catalysed by uridylate kinase: Acel_1540.
Step 2: UDP <=> UTP. ATP + UDP <=> ADP + UTP (R00156, EC 2.7.4.6). Catalysed by nucleoside-diphosphate kinase: Acel_0747.
Step 3: UTP <=> CTP. ATP + UTP + Ammonia <=> ADP + Orthophosphate + CTP (R00571, EC 6.3.4.2). Catalysed by CTP synthase: Acel_1243. Alternatively: ATP + UTP + L-Glutamine + H2O <=> ADP + Orthophosphate + CTP + L-Glutamate (R00573, EC 6.3.4.2). Catalysed by CTP synthase: Acel_1243.
Step 4: CTP <=> CDP. ATP + CDP <=> ADP + CTP (R00570, EC 2.7.4.6). Catalysed by nucleoside-diphosphate kinase: Acel_0747.

NAD biosynthesis, aspartate => quinolinate => NAD (module M00115, complete in this genome)
Step 1: L-Aspartate <=> Iminoaspartate. L-Aspartate + Oxygen <=> Iminoaspartate + Hydrogen peroxide (R00481, EC 1.4.3.16). Catalysed by L-aspartate oxidase: Acel_0213.
Step 2: Iminoaspartate <=> Quinolinate. Quinolinate + 2 H2O + Orthophosphate <=> Iminoaspartate + Glycerone phosphate (R04292, EC 2.5.1.72). Catalysed by quinolinate synthase: Acel_1145.
Step 3: Quinolinate <=> Nicotinate D-ribonucleotide. Nicotinate D-ribonucleotide + Diphosphate + CO2 <=> Quinolinate + 5-Phospho-alpha-D-ribose 1-diphosphate (R03348, EC 2.4.2.19). Catalysed by nicotinate-nucleotide pyrophosphorylase (carboxylating): Acel_0214.
Step 4: Nicotinate D-ribonucleotide <=> Deamino-NAD+. ATP + Nicotinate D-ribonucleotide <=> Diphosphate + Deamino-NAD+ (R03005, EC 2.7.7.18). Catalysed by nicotinate-nucleotide adenylyltransferase: Acel_0762.
Step 5: Deamino-NAD+ <=> NAD+. ATP + Deamino-NAD+ + L-Glutamine + H2O <=> AMP + Diphosphate + NAD+ + L-Glutamate (R00257, EC 6.3.5.1). Catalysed by NAD+ synthase (glutamine-hydrolysing): Acel_0918.

Coenzyme A biosynthesis, pantothenate => CoA (module M00120, complete in this genome)
Step 1: Pantothenate <=> D-4'-Phosphopantothenate. ATP + Pantothenate <=> ADP + D-4'-Phosphopantothenate (R03018, EC 2.7.1.33). Catalysed by type III pantothenate kinase: Acel_0215.
Step 2: D-4'-Phosphopantothenate <=> (R)-4'-Phosphopantothenoyl-L-cysteine. CTP + D-4'-Phosphopantothenate + L-Cysteine <=> CMP + Diphosphate + (R)-4'-Phosphopantothenoyl-L-cysteine (R04231, EC 6.3.2.5). Catalysed by phosphopantothenoylcysteine decarboxylase / phosphopantothenate---cysteine ligase: Acel_1291.
Step 3: (R)-4'-Phosphopantothenoyl-L-cysteine <=> Pantetheine 4'-phosphate. (R)-4'-Phosphopantothenoyl-L-cysteine <=> Pantetheine 4'-phosphate + CO2 (R03269, EC 4.1.1.36). Catalysed by phosphopantothenoylcysteine decarboxylase / phosphopantothenate---cysteine ligase: Acel_1291.
Step 4: Pantetheine 4'-phosphate <=> Dephospho-CoA. ATP + Pantetheine 4'-phosphate <=> Diphosphate + Dephospho-CoA (R03035, EC 2.7.7.3). Catalysed by pantetheine-phosphate adenylyltransferase: Acel_1578.
Step 5: Dephospho-CoA <=> CoA. ATP + Dephospho-CoA <=> ADP + CoA (R00130, EC 2.7.1.24). Catalysed by dephospho-CoA kinase: Acel_1091.
